Unassigned in Acinetobacter pittii D499
Subsystem of AGORA2 Acinetobacter pittii D499, a genome-scale metabolic model of Acinetobacter pittii D499, version 2.01. It holds 5 reactions and 6 genes.

- ATP + proton + Propionate -> Propinol adenylate + Diphosphate in the cytosol. Propanoate:CoA ligase (AMP-forming) irreversible, encoded by WP_019767388.1 or KOO_RS0101305.
- Propinol adenylate + Coenzyme A <-> AMP + proton + Propanoyl-CoA in the cytosol. Propinol Adenylate:Coa Ligase (AMP-Forming) Ec:6.2.1.17 Ec:6.2.1.1, encoded by WP_019767388.1 or KOO_RS0101305.
- ATP + D-glycerate -> 3-Phospho-D-glycerate + ADP + proton in the cytosol. ATP:(R)-Glycerate 3-Phosphotransferase Ec:2.7.1.31, encoded by KOO_RS0105205 or WP_002118832.1.
- Isocitrate + Nicotinamide adenine dinucleotide phosphate <-> oxalatosuccinate(3-) + proton + Nicotinamide adenine dinucleotide phosphate - reduced in the cytosol. Isocitrate:NADP+ Oxidoreductase (Decarboxylating) Ec:1.1.1.42, encoded by KOO_RS0105845 or KOO_RS0105835.
- oxalatosuccinate(3-) + proton -> 2-Oxoglutarate + Carbon dioxide in the cytosol. Oxalosuccinate:NADP+ Oxidoreductase (Decarboxylating) Ec:1.1.1.42, encoded by KOO_RS0105835 or KOO_RS0105845.

Genes: KOO_RS0105835, KOO_RS0105845, WP_019767388.1, KOO_RS0101305, KOO_RS0105205, WP_002118832.1